Aminobenzoate degradation in Clostridium botulinum B str Eklund 17B
Subsystem of AGORA2 Clostridium botulinum B str Eklund 17B, a genome-scale metabolic model of Clostridium botulinum B str Eklund 17B, version 2.01. It holds 4 reactions and 4 genes.

reaction | equation | compartment | EC | gene rule | PMID
4HBZCL: 4 hydroxybenzoate carboxy lyase phenol forming | 4-hydroxybenzoate + proton <-> Carbon dioxide + Phenol | cytosol | - | CB17B_RS00240 | -
4NTPPH2: 4-Nitrophenyl phosphate phosphohydrolase | 4-nitrophenyl phosphate(2-) + Water -> proton + hydrogenphosphate + 4-Hydroxynitrobenzene, p-Nitrophenol | cytosol | 3.1.3.1, 3.1.3.2, 3.1.3.41 | WP_012425266.1 | -
BZAMAH: Acylamide aminohydrolase | Benzamide + Water -> benzoate + Ammonium | cytosol | 3.5.1.4 | CB17B_RS15880 | -
DHPGH: Dihydrophloroglucinol hydrolase | Dihydrophloroglucinol + Water <-> 3-Hydroxy-5-oxohexanoate + proton | cytosol | - | CB17B_RS14030 | -

Genes: CB17B_RS00240, WP_012425266.1, CB17B_RS15880, CB17B_RS14030